1134687.230 (emmamglass/ProbioticsAndWomensHealth): Galactose metabolism
Organism: Klebsiella michiganensis
30 reactions and 61 genes.
The model file names no subsystems; reactions are grouped by the subsystem or pathway that their identifiers have in BiGG, VMH, KEGG or MetaCyc, so a group may be only a fragment of its pathway.
Identifiers like leq:BCB68_02665 are KEGG genes, often of other species, which seem to stand in for this genome's matching genes.

1. Protein-N(pai)-phosphohistidine:sugar N(pai)-phosphotransferase (rxn15459_c), EC 2.7.1.69
   beta-Lactose + Protein N-pros-phosphohistidine <-> Lactose-6-phosphate + Protein histidine  (cytosol)
   Genes: leq:BCB68_02665 or str:Sterm_3458 or sez:Sez_0460 or csb:CLSA_c41100 or sgo:SGO_1513 or sri:SELR_04240 or sfq:C7J90_06165 or avs:AWM76_08810 or smn:SMA_0209 or erm:EYR00_14535 or dpm:FNV33_06645 or lra:LRHK_640

2. Protein-N(pai)-phosphohistidine:sugar N(pai)-phosphotransferase (rxn06934_c), EC 2.7.1.69
   Dulcose + Protein N-pros-phosphohistidine <-> Galactitol 1-phosphate + Protein histidine  (cytosol)
   Genes: kox:KOX_03530 or kox:KOX_03520 or epe:CI789_05855 or kox:KOX_21000 or kox:KOX_03525 or koy:J415_13210 or koy:J415_13215

3. Galactitol-1-phosphate:NAD oxidoreductase (rxn03856_c), EC 1.1.1.-, 1.1.1.251
   NAD + Galactitol 1-phosphate <-> NADH + H+ + D-Tagatose 6-phosphate  (cytosol)
   Genes: kox:KOX_03535

4. ATP:D-tagatose 6-phosphotransferase (rxn02094_c), EC 2.7.1.101
   D-Tagatose + ATP <-> D-Tagatose 6-phosphate + ADP + H+  (cytosol)
   Genes: kll:BJF97_25660

5. CTP:D-Tagatose 6-phosphate 1-phosphotransferase (rxn32803_c), EC 2.7.1.11
   CTP + D-Tagatose 6-phosphate <-> D-Tagatose 1,6-biphosphate + H+ + CDP  (cytosol)
   Genes: kox:KOX_07260 or koc:AB185_18925 or kox:KOX_03500 or kox:KOX_06965

6. ITP:D-Tagatose 6-phosphate 1-phosphotransferase (rxn32571_c), EC 2.7.1.11
   ITP + D-Tagatose 6-phosphate <-> H+ + IDP + D-Tagatose 1,6-biphosphate  (cytosol)
   Genes: kox:KOX_07260 or koc:AB185_18925 or kox:KOX_03500 or kox:KOX_06965

7. UTP:D-Tagatose 6-phosphate 1-phosphotransferase (rxn32492_c), EC 2.7.1.11
   UTP + D-Tagatose 6-phosphate <-> UDP + H+ + D-Tagatose 1,6-biphosphate  (cytosol)
   Genes: kox:KOX_07260 or koc:AB185_18925 or kox:KOX_03500 or kox:KOX_06965

8. ATP:D-tagatose-6-phosphate 1-phosphotransferase (rxn33087_c), EC 2.7.1.11, 2.7.1.144, 2.7.1.56
   ATP + D-Tagatose 6-phosphate <-> ADP + H+ + D-Tagatose 1,6-biphosphate  (cytosol)
   Genes: kox:KOX_07260 or koc:AB185_18925 or kox:KOX_03500 or kox:KOX_06965

9. D-Tagatose 1,6-Bisphosphate D-Glyceraldehyde-3-Phosphate-Lyase (Glycerone-Phosphate-Forming) (rxn00787_c), EC 4.1.2.40
   D-Tagatose 1,6-biphosphate <-> Glycerone-phosphate + Glyceraldehyde3-phosphate  (cytosol)
   Genes: koe:A225_5148 or kll:BJF97_25690

10. 2-Dehydro-3-Deoxy-D-Galactonate-6-Phosphate D-Glyceraldehyde-3-Phosphate-Lyase (Pyruvate-Forming) (rxn00783_c), EC 4.1.2.21, 4.1.2.55
   2-Dehydro-3-deoxy-D-galactonate 6-phosphate <-> Pyruvate + Glyceraldehyde3-phosphate  (cytosol)
   Genes: koc:AB185_32370 or kox:KOX_06530

11. Protein-N(pai)-phosphohistidine:N-Acetyl-D-galactosamine N(pai)-phosphotransferase (rxn15728_c), EC 2.7.1.69
   N-Acetyl-beta-D-galactosamine + Protein N-pros-phosphohistidine <-> N-Acetyl-D-galactosamine 6-phosphate + Protein histidine  (cytosol)
   Genes: spe:Spro_3844

12. Protein-N(Pai)-Phosphohistidine:D-Galactosamine N(Pai)-Phosphotransferase (rxn11879_c), EC 2.7.1.69
   D-Chondrosamine + Protein N-pros-phosphohistidine <-> D-Galactosamine 6-phosphate + Protein histidine  (cytosol)
   Genes: spe:Spro_3844

13. 4-epimerase (rxn38829_c), EC 5.1.3.2
   UDP-glucose <-> UDP-galactose  (cytosol)
   Genes: tce:A3L02_01685 or mtu:Rv0806c or kox:KOX_14785 or achb:DVB37_27135

14. UDPglucose:alpha-D-galactose-1-phosphate uridylyltransferase (rxn00701_c), EC 2.7.7.12
   D-Galactose 1-phosphate + UDP-glucose <-> UDP-galactose + Glucose-1-phosphate  (cytosol)
   Genes: kok:KONIH1_08800

15. UDP-D-galactopyranose furanomutase (rxn00358_c), EC 5.4.99.9
   UDP-galactose <-> UDP-D-galacto-1,4-furanose  (cytosol)
   Genes: kox:KOX_25085

16. Stachyose Fructohydrolase (rxn33560_c), EC 3.2.1.26
   Stachyose + H2O <-> Manninotriose + D-Fructose  (cytosol)
   Genes: koe:A225_4820 or koc:AB185_28500 or koc:AB185_28735 or kpj:N559_3834 or koc:AB185_06650

17. Sucrose Alpha-Glucohydrolase (rxn33488_c), EC 3.2.1.10, 3.2.1.20, 3.2.1.26
   H2O + Sucrose <-> D-Fructose + ALPHA-D-GLUCOSE  (cytosol)
   Genes: koe:A225_4820 or koc:AB185_19625 or sna:Snas_3307 or koc:AB185_28500 or koc:AB185_28735 or kll:BJF97_09605 or kpj:N559_3834 or koc:AB185_06650 or kox:KOX_12475 or anm:GFC28_1849

18. Raffinose Fructohydrolase (rxn31954_c), EC 3.2.1.26
   Melitose + H2O <-> Melibiose + D-Fructose  (cytosol)
   Genes: koe:A225_4820 or koc:AB185_28500 or koc:AB185_28735 or kpj:N559_3834 or koc:AB185_06650

19. Melibiose Galactohydrolase (rxn15139_c), EC 3.2.1.22
   H2O + Melibiose <-> alpha-D-Galactose + ALPHA-D-GLUCOSE  (cytosol)
   Genes: koc:AB185_25665 or koc:AB185_06745

20. R06070 (rxn38342_c), EC 3.2.1.-, 3.2.1.22
   H2O + Melitose <-> Sucrose + alpha-D-Galactose  (cytosol)
   Genes: koc:AB185_25665 or koc:AB185_06745

21. R03634 (rxn38341_c), EC 3.2.1.22
   H2O + Stachyose <-> Melitose + alpha-D-Galactose  (cytosol)
   Genes: koc:AB185_25665 or koc:AB185_06745

22. Lactose galactohydrolase (rxn35560_c), EC 3.2.1.108
   H2O + beta-Lactose <-> beta D-Galactose + ALPHA-D-GLUCOSE  (cytosol)
   Genes: fgg:FSB75_17425 or pmw:B2K_29645 or koc:AB185_10565 or sphe:GFH32_12385 or kox:KOX_03240 or kpnk:BN49_2708 or kom:HR38_19715 or vbh:CMV30_06060 or lrs:PX52LOC_03356

23. Manninotriose Galactohydrolase (rxn34778_c), EC 3.2.1.22
   H2O + Manninotriose <-> Galactose + Melibiose  (cytosol)
   Genes: koc:AB185_25665 or koc:AB185_06745

24. Galactosylglycerol Galactohydrolase (rxn34772_c), EC 3.2.1.22
   Galactosylglycerol + H2O <-> Glycerol + Galactose  (cytosol)
   Genes: koc:AB185_25665 or koc:AB185_06745

25. Melibiitol Galactohydrolase (rxn34777_c), EC 3.2.1.22
   Melibiitol + H2O <-> Galactose + Sorbitol  (cytosol)
   Genes: koc:AB185_25665 or koc:AB185_06745

26. Epimelibiose Galactohydrolase (rxn34769_c), EC 3.2.1.22
   Epimelibiose + H2O <-> D-Mannose + Galactose  (cytosol)
   Genes: koc:AB185_25665 or koc:AB185_06745

27. 3-O-Alpha-D-Galactosyl-1D-Myo-Inositol Galactohydrolase (rxn34779_c), EC 3.2.1.22
   Galactinol + H2O <-> Galactose + L-Inositol  (cytosol)
   Genes: koc:AB185_25665 or koc:AB185_06745

28. ATP:D-galactose 1-phosphotransferase (rxn34770_c), EC 2.7.1.6
   ATP + Galactose <-> ADP + H+ + D-Galactose 1-phosphate  (cytosol)
   Genes: kox:KOX_14775

29. D-Galactonate hydro-lyase (rxn02173_c), EC 4.2.1.6
   D-Galactonate -> 2-Dehydro-3-deoxy-D-galactonate + H2O  (cytosol)
   Genes: koc:AB185_07370

30. ATP:2-dehydro-3-deoxy-galactonokinase (rxn02429_c), EC 2.7.1.178, 2.7.1.58
   2-Dehydro-3-deoxy-D-galactonate + ATP <-> ADP + H+ + 2-Dehydro-3-deoxy-D-galactonate 6-phosphate  (cytosol)
   Genes: koc:AB185_32375 or koc:AB185_07360

Genes: leq:BCB68_02665, str:Sterm_3458, sez:Sez_0460, csb:CLSA_c41100, sgo:SGO_1513, sri:SELR_04240, sfq:C7J90_06165, avs:AWM76_08810, smn:SMA_0209, erm:EYR00_14535, dpm:FNV33_06645, lra:LRHK_640, kox:KOX_03530, kox:KOX_03520, epe:CI789_05855, kox:KOX_21000, kox:KOX_03525, koy:J415_13210, koy:J415_13215, koc:AB185_32375, koc:AB185_07360, kok:KONIH1_08800, tce:A3L02_01685, mtu:Rv0806c, kox:KOX_14785, achb:DVB37_27135, koe:A225_4820, koc:AB185_28500, koc:AB185_28735, kpj:N559_3834, koc:AB185_06650, koc:AB185_19625, sna:Snas_3307, kll:BJF97_09605, kox:KOX_12475, anm:GFC28_1849, koc:AB185_32370, kox:KOX_06530, kll:BJF97_25660, fgg:FSB75_17425, pmw:B2K_29645, koc:AB185_10565, sphe:GFH32_12385, kox:KOX_03240, kpnk:BN49_2708, kom:HR38_19715, vbh:CMV30_06060, lrs:PX52LOC_03356, kox:KOX_07260, koc:AB185_18925, kox:KOX_03500, kox:KOX_06965, koe:A225_5148, kll:BJF97_25690, koc:AB185_07370, kox:KOX_25085, spe:Spro_3844, koc:AB185_25665, koc:AB185_06745, kox:KOX_14775, kox:KOX_03535